Nicotinate and nicotinamide metabolism - Arthrobacter sp. 'calajunan' LS16
KEGG pathway arl00760
Organism: Arthrobacter sp. 'calajunan' LS16 (Prokaryotes > Bacteria > Actinomycetota > Arthrobacter)
The steps and any description are KEGG's general ones. This genome's genes are matched to them by orthology.
Only part of this genome's gene assignments is listed here.
Class: Metabolism > Metabolism of cofactors and vitamins

NAD biosynthesis, aspartate => quinolinate => NAD (module M00115, complete in this genome)
Step 1: L-Aspartate => Iminoaspartate. L-Aspartate + NAD+ <=> Iminoaspartate + NADH + H+ (R07410, EC 1.4.1.21). Catalysed by aspartate dehydrogenase: AFL94_01985. Alternatively: L-Aspartate + NADP+ <=> Iminoaspartate + NADPH + H+ (R07407, EC 1.4.1.21). Catalysed by aspartate dehydrogenase: AFL94_01985.
Step 2: Iminoaspartate => Quinolinate. Quinolinate + 2 H2O + Orthophosphate <=> Iminoaspartate + Glycerone phosphate (R04292, EC 2.5.1.72). Catalysed by quinolinate synthase: AFL94_06535.
Step 3: Quinolinate => Nicotinate D-ribonucleotide. Nicotinate D-ribonucleotide + Diphosphate + CO2 <=> Quinolinate + 5-Phospho-alpha-D-ribose 1-diphosphate (R03348, EC 2.4.2.19). Catalysed by nicotinate-nucleotide pyrophosphorylase (carboxylating): AFL94_06545.
Step 4: Nicotinate D-ribonucleotide <=> Deamino-NAD+. ATP + Nicotinate D-ribonucleotide <=> Diphosphate + Deamino-NAD+ (R03005, EC 2.7.7.18). Catalysed by nicotinate-nucleotide adenylyltransferase: AFL94_09530.
Step 5: Deamino-NAD+ => NAD+. ATP + Deamino-NAD+ + Ammonia <=> AMP + Diphosphate + NAD+ (R00189, EC 6.3.1.5). Catalysed by NAD+ synthase: AFL94_00965.

Further reactions
* Succinate semialdehyde => Succinate. Succinate semialdehyde + NAD+ + H2O <=> Succinate + NADH + H+ (R00713, EC 1.2.1.16). Catalysed by succinate-semialdehyde dehydrogenase / glutarate-semialdehyde dehydrogenase: AFL94_03725, AFL94_13640, AFL94_15570, AFL94_15620, AFL94_17530.
* Succinate semialdehyde => Succinate. Succinate semialdehyde + NADP+ + H2O <=> Succinate + NADPH + H+ (R00714, EC 1.2.1.16, 1.2.1.79). Catalysed by succinate-semialdehyde dehydrogenase / glutarate-semialdehyde dehydrogenase: AFL94_03725, AFL94_13640, AFL94_15570, AFL94_15620, AFL94_17530.
* Nicotinate D-ribonucleotide <=> Nicotinate. Nicotinate D-ribonucleotide + Diphosphate + ADP + Orthophosphate <=> Nicotinate + 5-Phospho-alpha-D-ribose 1-diphosphate + ATP + H2O + H+ (R01724, EC 6.3.4.21). Catalysed by nicotinate phosphoribosyltransferase: AFL94_06100, AFL94_06295.
* Nicotinate D-ribonucleotide => Nicotinate D-ribonucleoside. Nicotinate D-ribonucleotide + H2O <=> Nicotinate D-ribonucleoside + Orthophosphate (R03346, EC 3.1.3.5). Catalysed by 5'-nucleotidase: AFL94_01425; 5'-nucleotidase: AFL94_01000.
* Nicotinate D-ribonucleoside <=> Nicotinate. Nicotinate D-ribonucleoside + Orthophosphate <=> Nicotinate + alpha-D-Ribose 1-phosphate + H+ (R02295, EC 2.4.2.1). Catalysed by purine-nucleoside phosphorylase: AFL94_03880.
* Deamino-NAD+ => Nicotinate D-ribonucleotide. Deamino-NAD+ + H2O <=> AMP + Nicotinate D-ribonucleotide (R03004, EC 3.6.1.22). Catalysed by NAD+ diphosphatase: AFL94_11220.
* Nicotinamide => Nicotinate. Nicotinamide + H2O <=> Nicotinate + Ammonia (R01268, EC 3.5.1.19). Catalysed by nicotinamidase/pyrazinamidase: AFL94_06095, AFL94_06290.
* NAD+ => Nicotinamide D-ribonucleotide. NAD+ + H2O <=> AMP + Nicotinamide D-ribonucleotide (R00103, EC 3.6.1.22). Catalysed by NAD+ diphosphatase: AFL94_11220.
* Nicotinamide D-ribonucleotide <=> NAD+. ATP + Nicotinamide D-ribonucleotide <=> Diphosphate + NAD+ (R00137, EC 2.7.7.18). Catalysed by nicotinate-nucleotide adenylyltransferase: AFL94_09530.
* NAD+ => NADP+. ATP + NAD+ <=> ADP + NADP+ (R00104, EC 2.7.1.23). Catalysed by NAD+ kinase: AFL94_05495.
* Nicotinamide D-ribonucleotide => Nicotinate D-ribonucleotide. Nicotinamide D-ribonucleotide + H2O <=> Nicotinate D-ribonucleotide + Ammonia (R02322, EC 3.5.1.42). Catalysed by nicotinamide-nucleotide amidase: AFL94_05205.
* Nicotinamide D-ribonucleotide => Nicotinamide-beta-riboside. Nicotinamide D-ribonucleotide + H2O <=> Nicotinamide-beta-riboside + Orthophosphate (R02323, EC 3.1.3.5). Catalysed by 5'-nucleotidase: AFL94_01425; 5'-nucleotidase: AFL94_01000.
* Nicotinamide-beta-riboside <=> Nicotinamide. Nicotinamide-beta-riboside + Orthophosphate <=> Nicotinamide + alpha-D-Ribose 1-phosphate (R02294, EC 2.4.2.1). Catalysed by purine-nucleoside phosphorylase: AFL94_03880.

Modules complete in this genome
* NAD biosynthesis, aspartate => quinolinate => NAD (M00115)
